De Novo Triacylglycerol Biosynthesis TG(18:3(6Z,9Z,12Z)/18:1(11Z)/20:3(8Z,11Z,14Z)) (SMP0033312, PW034214)

Organism: Homo sapiens
Category: Metabolite Pathway / Metabolic

Summary
A triglyceride (TG, triacylglycerol, TAG, or triacylglyceride) is an ester derived from glycerol and three fatty acids. Triglycerides are the main constituents of body fat in humans and other animals, as well as vegetable fat. They are also present in the blood to enable the bidirectional transference of adipose fat and blood glucose from the liver, and are a major component of human skin oils. (Wikipedia) De novo biosynthesis of triglycerides is also known as the phosphatidic acid pathway, and it is mainly associated with the liver and adipose tissue. All membrane-localized enzymes are coloured dark green in the image. First, dihydroxyacetone phosphate (or glycerone phosphate) from glycolysis is used by the cytosolic enzyme glycerol-3-phosphate dehydrogenase [NAD(+)] to synthesize sn-glycerol 3-phosphate. Second, the mitochondrial outer membrane enzyme glycerol-3-phosphate acyltransferase esterifies an acyl-group to the sn-1 position of sn-glycerol 3-phosphate to form 1-acyl-sn-glycerol 3-phosphate (lysophosphatidic acid or LPA). The next three steps are localized to the endoplasmic reticulum membrane. The enzyme 1-acyl-sn-glycerol-3-phosphate acyltransferase converts LPA into phosphatidic acid (1,2-diacyl-sn-glycerol 3-phosphate) by esterifying an acyl-group to the sn-2 position of the glycerol backbone. Next, magnesium-dependent phosphatidate phosphatase catalyzes the conversion of phosphatidic acid into diacylglycerol. Last, the enzyme diacylglycerol O-acyltransferase synthesizes triacylglycerol from diacylglycerol and a fatty acyl-CoA.

Proteins
Glycerol-3-phosphate acyltransferase 1, mitochondrial (GPAM, Q9HCL2); Glycerol-3-phosphate dehydrogenase [NAD(+)], cytoplasmic (GPD1, P21695); 1-acyl-sn-glycerol-3-phosphate acyltransferase alpha (AGPAT1, Q99943); Diacylglycerol O-acyltransferase 1 (DGAT1, O75907); Phosphatidate phosphatase LPIN1 (LPIN1, Q14693)

Metabolites
Coenzyme A; DG(18:3(6Z,9Z,12Z)/18:1(11Z)/0:0); Dihomo-gamma-Linolenoyl-CoA; Dihydroxyacetone phosphate; Glycerol 3-phosphate; Hydrogen Ion; LPA(18:3(6Z,9Z,12Z)/0:0); NAD; NADH; PA(18:3(6Z,9Z,12Z)/18:1(11Z)); Phosphate; TG(18:3(6Z,9Z,12Z)/18:1(11Z)/20:3(8Z,11Z,14Z)); Water; cis-Vaccenoyl-CoA; gamma-Linolenoyl-CoA

Reactions
1. NADH + Dihydroxyacetone phosphate + Hydrogen Ion => NAD + Glycerol 3-phosphate; catalysed by Glycerol-3-phosphate dehydrogenase [NAD(+)], cytoplasmic (GPD1)
2. gamma-Linolenoyl-CoA + Glycerol 3-phosphate => Coenzyme A + LPA(18:3(6Z,9Z,12Z)/0:0); catalysed by Glycerol-3-phosphate acyltransferase 1, mitochondrial (GPAM)
3. LPA(18:3(6Z,9Z,12Z)/0:0) + cis-Vaccenoyl-CoA => Coenzyme A + PA(18:3(6Z,9Z,12Z)/18:1(11Z)); catalysed by 1-acyl-sn-glycerol-3-phosphate acyltransferase alpha (AGPAT1)
4. Water + PA(18:3(6Z,9Z,12Z)/18:1(11Z)) => DG(18:3(6Z,9Z,12Z)/18:1(11Z)/0:0) + Phosphate; catalysed by Phosphatidate phosphatase LPIN1 (LPIN1)
5. Dihomo-gamma-Linolenoyl-CoA + DG(18:3(6Z,9Z,12Z)/18:1(11Z)/0:0) => Coenzyme A + TG(18:3(6Z,9Z,12Z)/18:1(11Z)/20:3(8Z,11Z,14Z)); catalysed by Diacylglycerol O-acyltransferase 1 (DGAT1)

Linked pathways
Glycolysis via Dihydroxyacetone phosphate

References
PMID 18238778, PMID 21873652, PMID 16214399, PMID 8944226, PMID 24549054, PMID 7772607, PMID 14702039, PMID 17974005